Styrene degradation in Rhodothermus marinus (strain ATCC 43812 / DSM 4252 / R-10)
Subsystem of Path2Models BMID000000140351, a genome-scale metabolic model of Rhodothermus marinus (strain ATCC 43812 / DSM 4252 / R-10). It holds 1 reaction and 2 genes.
The model assigns no subsystems; reactions are grouped by the KEGG pathway of their KEGG reaction, so a group may be only a fragment of its pathway. Arrows are two-way because the pipeline did not curate directions.

- H2O + acrylamide <=> acrylate + NH4(+) in the intracellular. R05551 (EC 3.5.1.4, 3.5.1.49), encoded by MetaCyc_GJJ8_1087_MONOMER or MetaCyc_GJJ8_2249_MONOMER. KEGG R05551.

Genes: MetaCyc_GJJ8_1087_MONOMER, MetaCyc_GJJ8_2249_MONOMER